Ethylbenzene degradation in Listeria monocytogenes serotype 4b (strain CLIP80459)
Subsystem of Path2Models BMID000000141847, a genome-scale metabolic model of Listeria monocytogenes serotype 4b (strain CLIP80459). It holds 1 reaction and 1 gene.
The model assigns no subsystems; reactions are grouped by the KEGG pathway of their KEGG reaction, so a group may be only a fragment of its pathway. Arrows are two-way because the pipeline did not curate directions.

reaction | equation | compartment | EC | gene rule | PMID
R05506 | CoA + 3-oxo-3-phenylpropionyl-CoA ⇌ acetyl-CoA(4-) + benzoyl-CoA | intracellular | 2.3.1.-, 2.3.1.16 | Lm4b_00451 | -